Peptide metabolism in Bdellovibrio bacteriovorus SSB218315
Subsystem of AGORA2 Bdellovibrio bacteriovorus SSB218315, a genome-scale metabolic model of Bdellovibrio bacteriovorus SSB218315, version 2.01. It holds 18 reactions and 5 genes.

1. Hydrolysis of L-alanyl-L-aspartate (ALAASP1c), EC 3.4.11.23
   L-alanyl-L-aspartate + H2O <=> L-alanine + L-aspartate  (cytosol)
   Genes: (B9G79_RS15180 or B9G79_RS12130) or B9G79_RS00910 or B9G79_RS06635 or B9G79_RS06505
   MetaNetX MNXR63966

2. Hydrolysis of L-alanyl-L-glutamine (ALAGLN1c), EC 3.4.11.23
   L-alanyl-L-glutamine + H2O <=> L-alanine + L-glutamine  (cytosol)
   Genes: (B9G79_RS12130 or B9G79_RS15180) or B9G79_RS00910 or B9G79_RS06635 or B9G79_RS06505
   MetaNetX MNXR63967

3. Hydrolysis of L-alanyl-L-glutamate (ALAGLU1c), EC 3.4.11.23
   L-alanyl-L-glutamate + H2O <=> L-alanine + L-glutamate  (cytosol)
   Genes: (B9G79_RS12130 or B9G79_RS15180) or B9G79_RS00910 or B9G79_RS06635 or B9G79_RS06505
   MetaNetX MNXR46338

4. Hydrolysis of L-alanylglycine (ALAGLY1c), EC 3.4.11.23
   L-alanylglycine + H2O <=> L-alanine + Glycine  (cytosol)
   Genes: (B9G79_RS15180 or B9G79_RS12130) or B9G79_RS00910 or B9G79_RS06635 or B9G79_RS06505
   MetaNetX MNXR63968

5. Hydrolysis of L-alanyl-L-histidine (ALAHIS1c), EC 3.4.11.23
   L-alanyl-L-histidine + H2O <=> L-alanine + L-histidine  (cytosol)
   Genes: (B9G79_RS12130 or B9G79_RS15180) or B9G79_RS00910 or B9G79_RS06635 or B9G79_RS06505
   MetaNetX MNXR63969

6. Hydrolysis of L-alanyl-L-leucine (ALALEU1c), EC 3.4.11.23
   L-alanyl-L-leucine + H2O <=> L-alanine + L-leucine  (cytosol)
   Genes: (B9G79_RS15180 or B9G79_RS12130) or B9G79_RS00910 or B9G79_RS06635 or B9G79_RS06505
   MetaNetX MNXR14387

7. Hydrolysis of L-alanyl-L-threonine (ALATHR1c), EC 3.4.11.23
   L-alanyl-L-threonine + H2O <=> L-alanine + L-threonine  (cytosol)
   Genes: (B9G79_RS15180 or B9G79_RS12130) or B9G79_RS00910 or B9G79_RS06635 or B9G79_RS06505
   MetaNetX MNXR80879

8. Hydrolysis of L-methionyl-L-alanine (METALA1c), EC 3.4.11.23
   H2O + L-methionyl-L-alanine <=> L-alanine + L-methionine  (cytosol)
   Genes: (B9G79_RS15180 or B9G79_RS12130) or B9G79_RS00910 or B9G79_RS06635 or B9G79_RS06505
   MetaNetX MNXR80876

9. Hydrolysis of Glycyl-L-methionine (GLYMET1c), EC 3.4.11.23
   Glycyl-L-methionine + H2O <=> Glycine + L-methionine  (cytosol)
   Genes: (B9G79_RS15180 or B9G79_RS12130) or B9G79_RS00910 or B9G79_RS06635 or B9G79_RS06505
   MetaNetX MNXR63965

10. Hydrolysis of Glycyl-L-asparagine (GLYASN1c), EC 3.4.11.23
   Glycyl-L-asparagine + H2O <=> L-asparagine + Glycine  (cytosol)
   Genes: (B9G79_RS12130 or B9G79_RS15180) or B9G79_RS00910 or B9G79_RS06635 or B9G79_RS06505
   MetaNetX MNXR63971

11. Hydrolysis of Glycyl-L-aspartate (GLYASP1c), EC 3.4.11.23
   Glycyl-L-aspartate + H2O <=> L-aspartate + Glycine  (cytosol)
   Genes: (B9G79_RS12130 or B9G79_RS15180) or B9G79_RS00910 or B9G79_RS06635 or B9G79_RS06505
   MetaNetX MNXR63975

12. Hydrolysis of Glycyl-L-glutamine (GLYGLN1c), EC 3.4.11.23
   Glycyl-L-glutamine + H2O <=> L-glutamine + Glycine  (cytosol)
   Genes: (B9G79_RS15180 or B9G79_RS12130) or B9G79_RS00910 or B9G79_RS06635 or B9G79_RS06505
   MetaNetX MNXR63972

13. Hydrolysis of Glycyl-L-glutamate (GLYGLU1c), EC 3.4.11.23
   Glycyl-L-glutamate + H2O <=> L-glutamate + Glycine  (cytosol)
   Genes: (B9G79_RS12130 or B9G79_RS15180) or B9G79_RS00910 or B9G79_RS06635 or B9G79_RS06505
   MetaNetX MNXR63973

14. Hydrolysis of Glycylleucine (GLYLEUHYDROc), EC 3.4.11.2
   Glycylleucine + H2O <=> Glycine + L-leucine  (cytosol)
   Genes: (B9G79_RS15180 or B9G79_RS12130) or B9G79_RS00910 or B9G79_RS06635 or B9G79_RS06505
   MetaNetX MNXR100349

15. Hydrolysis of Glycylphenylalanine (GLYPHEHYc), EC 3.4.11.2
   Glycylphenylalanine + H2O <=> Glycine + L-phenylalanine  (cytosol)
   Genes: (B9G79_RS12130 or B9G79_RS15180) or B9G79_RS00910 or B9G79_RS06635 or B9G79_RS06505
   MetaNetX MNXR100357

16. Hydrolysis of Prolylglycine (GLYPROPRO1c), EC 3.4.13.18
   Glycylproline + H2O <=> Glycine + L-proline  (cytosol)
   Genes: (B9G79_RS12130 or B9G79_RS15180) or B9G79_RS00910 or B9G79_RS06635 or B9G79_RS06505
   MetaNetX MNXR100360

17. Hydrolysis of Glycyl-L-tyrosine (GLYTYR1c), EC 3.4.11.23
   Glycyl-L-tyrosine + H2O <=> Glycine + L-tyrosine  (cytosol)
   Genes: (B9G79_RS15180 or B9G79_RS12130) or B9G79_RS00910 or B9G79_RS06635 or B9G79_RS06505
   MetaNetX MNXR29607

18. Gly-Cys aminopeptidase (AMPTASEGC)
   Gly-Cys + H2O => L-cysteine + Glycine  (cytosol)
   Genes: (B9G79_RS15180 or B9G79_RS12130) or B9G79_RS00910 or B9G79_RS06635 or B9G79_RS06505
   MetaNetX MNXR29604

Genes: B9G79_RS15180, B9G79_RS12130, B9G79_RS00910, B9G79_RS06635, B9G79_RS06505